Aminobenzoate degradation in Clostridium butyricum
Subsystem of Clostridium_butyricum_strain_KNU-L09_SEED_model (Waschina/gapseqEval), a genome-scale metabolic model of Clostridium butyricum. It holds 6 reactions and 5 genes.
The model file names no subsystems; reactions are grouped by the subsystem or pathway that their identifiers have in BiGG, VMH, KEGG or MetaCyc, so a group may be only a fragment of its pathway.

1. Acylamide aminohydrolase, EC 3.5.1.4
   H2O + Benzamide → NH3 + Benzoate  (cytosol_0)
   Genes: fig|1492.48.peg.3407

2. rxn07622, EC 3.7.1.-
   H2O + Dihydrophloroglucinol ⇌ H+ + 3-Hydroxy-5-oxohexanoate  (cytosol_0)
   Genes: fig|1492.48.peg.2869

3. rxn03721, EC 3.1.8.1
   H2O + DNTP ⇌ H+ + PNP + DETP  (cytosol_0)
   Genes: fig|1492.48.peg.3191

4. rxn03837, EC 3.1.8.1
   H2O + Paraoxon ⇌ H+ + PNP + Diethylphosphoric acid  (cytosol_0)
   Genes: fig|1492.48.peg.3191

5. 4-Nitrophenyl phosphate phosphohydrolase, EC 3.1.3.1, 3.1.3.2, 3.1.3.41
   H2O + 4-Nitrophenyl phosphate → Phosphate + PNP  (cytosol_0)
   Genes: fig|1492.48.peg.2962

6. 4 hydroxybenzoate carboxy lyase phenol forming, EC 4.1.1.61
   H+ + 4-Hydroxybenzoate ⇌ CO2 + Phenol  (cytosol_0)
   Genes: fig|1492.48.peg.296